A KEGG organism pathway
Organism: Mycobacterium tuberculosis CAS/NITR204 (Prokaryotes > Bacteria > Actinomycetota > Mycobacterium)
Genes are placed on KEGG's reference pathway by orthology. The organism may not use every step.

## Reaction sequence 1 (genes listed for only part of it)
Step 1: 5-(2-Hydroxyethyl)-4-methylthiazole => 4-Methyl-5-(2-phosphooxyethyl)thiazole. Reaction R04448. No gene is listed for this step.
Step 2: New starting compound: 4-Amino-5-hydroxymethyl-2-methylpyrimidine => 4-Amino-2-methyl-5-(phosphooxymethyl)pyrimidine. ATP + 4-Amino-5-hydroxymethyl-2-methylpyrimidine <=> ADP + 4-Amino-2-methyl-5-(phosphooxymethyl)pyrimidine (R03471, EC 2.7.1.49). Catalysed by hydroxymethylpyrimidine/phosphomethylpyrimidine kinase: J113_03010.
Step 3: 4-Amino-2-methyl-5-(phosphooxymethyl)pyrimidine => 4-Amino-5-hydroxymethyl-2-methylpyrimidine diphosphate. ATP + 4-Amino-2-methyl-5-(phosphooxymethyl)pyrimidine <=> ADP + 4-Amino-5-hydroxymethyl-2-methylpyrimidine diphosphate (R04509, EC 2.7.4.7). Catalysed by hydroxymethylpyrimidine/phosphomethylpyrimidine kinase: J113_03010.
Step 4: 4-Amino-5-hydroxymethyl-2-methylpyrimidine diphosphate + 4-Methyl-5-(2-phosphooxyethyl)thiazole => Thiamin monophosphate. 4-Amino-5-hydroxymethyl-2-methylpyrimidine diphosphate + 4-Methyl-5-(2-phosphooxyethyl)thiazole <=> Diphosphate + Thiamin monophosphate (R03223, EC 2.5.1.3). Catalysed by thiamine-phosphate pyrophosphorylase: thiE (J113_02955).

## Further reactions
* 1-Deoxy-D-xylulose 5-phosphate + Iminoglycine + Thiocarboxy-[sulfur-carrier protein] => 2-[(2R,5Z)-2-Carboxy-4-methylthiazol-5(2H)-ylidene]ethyl phosphate. 1-Deoxy-D-xylulose 5-phosphate + Iminoglycine + Thiocarboxy-[sulfur-carrier protein] <=> 2-[(2R,5Z)-2-Carboxy-4-methylthiazol-5(2H)-ylidene]ethyl phosphate + Sulfur-carrier protein + 2 H2O (R10247, EC 2.8.1.10). Catalysed by thiazole synthase: thiG (J113_02975).
* 4-Amino-5-hydroxymethyl-2-methylpyrimidine diphosphate + 2-(2-Carboxy-4-methylthiazol-5-yl)ethyl phosphate => Thiamin monophosphate. 4-Amino-5-hydroxymethyl-2-methylpyrimidine diphosphate + 2-(2-Carboxy-4-methylthiazol-5-yl)ethyl phosphate <=> Thiamin monophosphate + Diphosphate + CO2 (R10712, EC 2.5.1.3). Catalysed by thiamine-phosphate pyrophosphorylase: thiE.
* Thiamin monophosphate => Thiamine. Thiamin monophosphate + H2O <=> Thiamine + Orthophosphate (R02135, EC 3.1.3.100). Catalysed by ribosome biogenesis GTPase / thiamine phosphate phosphatase: J113_22525.
* Thiamin diphosphate => Thiamin monophosphate. Thiamin diphosphate + H2O <=> Thiamin monophosphate + Orthophosphate (R00615, EC 3.6.1.-). Catalysed by ribosome biogenesis GTPase / thiamine phosphate phosphatase: J113_22525.
* Thiamin diphosphate => Thiamin triphosphate. Thiamin diphosphate + ADP <=> Thiamin triphosphate + AMP (R11319, EC 2.7.4.3). Catalysed by adenylate kinase: adk (J113_05155).
* D-Glyceraldehyde 3-phosphate + Pyruvate => 1-Deoxy-D-xylulose 5-phosphate. Pyruvate + D-Glyceraldehyde 3-phosphate <=> 1-Deoxy-D-xylulose 5-phosphate + CO2 (R05636, EC 2.2.1.7). Catalysed by 1-deoxy-D-xylulose-5-phosphate synthase: J113_23655.
* [Enzyme]-cysteine + L-Cysteine => [Enzyme]-S-sulfanylcysteine. [Enzyme]-cysteine + L-Cysteine <=> [Enzyme]-S-sulfanylcysteine + L-Alanine (R07460, EC 2.8.1.7). Catalysed by cysteine desulfurase: J113_21085.

Name of this pathway: Thiamine metabolism - Mycobacterium tuberculosis CAS/NITR204
KEGG pathway mtuc00730
Class: Metabolism > Metabolism of cofactors and vitamins
